Transport [vm, ce] in Saccharomyces cerevisiae S288C
Subsystem of The Consensus Genome-Scale Metabolic Model of Yeast (hongzhonglu/digital_cell_course), a genome-scale metabolic model of Saccharomyces cerevisiae S288C. It holds 8 reactions.

1. 1-phosphatidyl-1D-myo-inositol 3,5-bisphosphate (1-16:0, 2-16:1) transport, vacuolar membrane-cell envelope (r_3949)
   1-phosphatidyl-1D-myo-inositol 3,5-bisphosphate (1-16:0, 2-16:1) [vacuolar membrane] ⇌ 1-phosphatidyl-1D-myo-inositol 3,5-bisphosphate (1-16:0, 2-16:1) [cell envelope]

2. 1-phosphatidyl-1D-myo-inositol 3,5-bisphosphate (1-16:1, 2-16:1) transport, vacuolar membrane-cell envelope (r_3950)
   1-phosphatidyl-1D-myo-inositol 3,5-bisphosphate (1-16:1, 2-16:1) [vacuolar membrane] ⇌ 1-phosphatidyl-1D-myo-inositol 3,5-bisphosphate (1-16:1, 2-16:1) [cell envelope]

3. 1-phosphatidyl-1D-myo-inositol 3,5-bisphosphate (1-18:0, 2-16:1) transport, vacuolar membrane-cell envelope (r_3951)
   1-phosphatidyl-1D-myo-inositol 3,5-bisphosphate (1-18:0, 2-16:1) [vacuolar membrane] ⇌ 1-phosphatidyl-1D-myo-inositol 3,5-bisphosphate (1-18:0, 2-16:1) [cell envelope]

4. 1-phosphatidyl-1D-myo-inositol 3,5-bisphosphate (1-18:1, 2-16:1) transport, vacuolar membrane-cell envelope (r_3952)
   1-phosphatidyl-1D-myo-inositol 3,5-bisphosphate (1-18:1, 2-16:1) [vacuolar membrane] ⇌ 1-phosphatidyl-1D-myo-inositol 3,5-bisphosphate (1-18:1, 2-16:1) [cell envelope]

5. 1-phosphatidyl-1D-myo-inositol 3,5-bisphosphate (1-16:0, 2-18:1) transport, vacuolar membrane-cell envelope (r_3953)
   1-phosphatidyl-1D-myo-inositol 3,5-bisphosphate (1-16:0, 2-18:1) [vacuolar membrane] ⇌ 1-phosphatidyl-1D-myo-inositol 3,5-bisphosphate (1-16:0, 2-18:1) [cell envelope]

6. 1-phosphatidyl-1D-myo-inositol 3,5-bisphosphate (1-16:1, 2-18:1) transport, vacuolar membrane-cell envelope (r_3954)
   1-phosphatidyl-1D-myo-inositol 3,5-bisphosphate (1-16:1, 2-18:1) [vacuolar membrane] ⇌ 1-phosphatidyl-1D-myo-inositol 3,5-bisphosphate (1-16:1, 2-18:1) [cell envelope]

7. 1-phosphatidyl-1D-myo-inositol 3,5-bisphosphate (1-18:0, 2-18:1) transport, vacuolar membrane-cell envelope (r_3955)
   1-phosphatidyl-1D-myo-inositol 3,5-bisphosphate (1-18:0, 2-18:1) [vacuolar membrane] ⇌ 1-phosphatidyl-1D-myo-inositol 3,5-bisphosphate (1-18:0, 2-18:1) [cell envelope]

8. 1-phosphatidyl-1D-myo-inositol 3,5-bisphosphate (1-18:1, 2-18:1) transport, vacuolar membrane-cell envelope (r_3956)
   1-phosphatidyl-1D-myo-inositol 3,5-bisphosphate (1-18:1, 2-18:1) [vacuolar membrane] ⇌ 1-phosphatidyl-1D-myo-inositol 3,5-bisphosphate (1-18:1, 2-18:1) [cell envelope]